One subsystem of Path2Models BMID000000142448, a genome-scale metabolic model of Mycobacterium tuberculosis (strain ATCC 35801 / TMC 107 / Erdman): 30 reactions and 89 genes.
The model assigns no subsystems; reactions are grouped by the KEGG pathway of their KEGG reaction, so a group may be only a fragment of its pathway. Arrows are two-way because the pipeline did not curate directions.

1. Succinate:CoA ligase (ADP-forming), EC 6.2.1.4, 6.2.1.5
   ADP + phosphate + succinyl-CoA(5-) <-> CoA + succinate(2-) + ATP  (intracellular)
   Genes: ERDMAN_1053 or ERDMAN_1054

2. Succinate:(acceptor) oxidoreductase, EC 1.3.5.1, 1.3.99.1
   H(+) + succinate(2-) + FAD <-> H(+) + FADH2 + fumarate(2-)  (intracellular)
   Genes: ERDMAN_0276 or ERDMAN_0277 or ERDMAN_1728 or ERDMAN_1729 or ERDMAN_1730 or ERDMAN_1731 or ERDMAN_3634 or ERDMAN_3635 or ERDMAN_3636 or ERDMAN_3637

3. (S)-malate hydro-lyase (fumarate-forming), EC 4.2.1.2
   H2O + fumarate(2-) <-> (S)-malate  (intracellular)
   Genes: ERDMAN_1230

4. (S)-malate:NAD+ oxidoreductase, EC 1.1.1.299, 1.1.1.37, 1.1.1.38
   H(+) + NADH(2-) + oxaloacetate <-> NAD(+) + (S)-malate  (intracellular)
   Genes: ERDMAN_1386

5. succinyl-CoA:malate CoA-transferase, EC 2.8.3.-
   succinyl-CoA(5-) + (S)-malate <-> (S)-malyl-CoA + succinate(2-)  (intracellular)
   Genes: ERDMAN_1053 or ERDMAN_1054

6. (S)-3-Hydroxybutanoyl-CoA:NAD+ oxidoreductase, EC 1.1.1.157, 1.1.1.211, 1.1.1.35
   H(+) + NADH(2-) + acetoacetyl-CoA(4-) <-> (S)-3-hydroxybutanoyl-CoA(4-) + NAD(+)  (intracellular)
   Genes: ERDMAN_0952 or ERDMAN_0513 or ERDMAN_1884

7. (S)-3-Hydroxybutanoyl-CoA hydro-lyase, EC 4.2.1.-, 4.2.1.116, 4.2.1.17, 4.2.1.55
   H2O + crotonoyl-CoA(4-) <-> (S)-3-hydroxybutanoyl-CoA(4-)  (intracellular)
   Genes: ERDMAN_0249 or ERDMAN_0501 or ERDMAN_0696 or ERDMAN_0744 or ERDMAN_0746 or ERDMAN_0952 or ERDMAN_1000 or ERDMAN_1078 or ERDMAN_1194 or ERDMAN_1195 or ERDMAN_1278 or ERDMAN_1279 or ERDMAN_1639 or ERDMAN_2132 or ERDMAN_2733 or ERDMAN_2941 or ERDMAN_3104 or ERDMAN_3326 or ERDMAN_3695 or ERDMAN_3696 or ERDMAN_3855 or ERDMAN_3895 or ERDMAN_4139

8. isocitrate hydro-lyase (cis-aconitate-forming), EC 4.2.1.3
   H2O + cis-aconitate(3-) <-> isocitrate(3-)  (intracellular)
   Genes: ERDMAN_1643

9. Isocitrate:NADP+ oxidoreductase (decarboxylating), EC 1.1.1.42
   CO(2) + 2-oxoglutarate + NADPH <-> NADP(+) + isocitrate(3-)  (intracellular)
   Genes: ERDMAN_0079 or ERDMAN_3656

10. 3-oxopropanoate:NADP+ oxidoreductase (CoA-malonylating), EC 1.2.1.-, 1.2.1.18, 1.2.1.75
   H(+) + malonyl-CoA(5-) + NADPH <-> CoA + 3-oxopropanoate + NADP(+)  (intracellular)
   Genes: ERDMAN_0833

11. 5,10-methylenetetrahydrofolate:NADP+ oxidoreductase, EC 1.5.1.5
   (6R)-5,10-methylenetetrahydrofolate + NADP(+) <-> (6R)-5,10-methenyltetrahydrofolate + NADPH  (intracellular)
   Genes: ERDMAN_3678

12. 5,10-Methenyltetrahydrofolate 5-hydrolase (decyclizing), EC 3.5.4.9, 6.3.4.3
   H2O + (6R)-5,10-methenyltetrahydrofolate <-> H(+) + 10-formyltetrahydrofolate(2-)  (intracellular)
   Genes: ERDMAN_3678

13. Formate:tetrahydrofolate ligase (ADP-forming), EC 3.5.4.9, 6.3.4.3
   ATP + formate + (6S)-5,6,7,8-tetrahydrofolate <-> 10-formyltetrahydrofolate(2-) + ADP + phosphate  (intracellular)
   Genes: ERDMAN_0429 or ERDMAN_1058 or ERDMAN_1059

14. citrate hydro-lyase (cis-aconitate-forming), EC 4.2.1.3, 4.2.1.4
   H2O + cis-aconitate(3-) <-> citrate  (intracellular)
   Genes: ERDMAN_1643

15. acetyl-CoA:oxaloacetate C-acetyltransferase [(pro-S)-carboxymethyl-forming, ADP-phosphorylating], EC 2.3.3.8, 4.1.3.6
   CoA + citrate + ATP <-> acetyl-CoA(4-) + oxaloacetate + ADP + phosphate  (intracellular)
   Genes: ERDMAN_0984 or ERDMAN_0991 or ERDMAN_1267 or ERDMAN_2748 or ERDMAN_3366

16. Acetate:CoA ligase (AMP-forming), EC 6.2.1.1
   diphosphate(3-) + AMP + acetyl-CoA(4-) <-> CoA + acetate + ATP  (intracellular)
   Genes: ERDMAN_4014

17. ATP:acetate phosphotransferase, EC 2.7.2.1, 2.7.2.15
   acetyl phosphate(2-) + ADP <-> acetate + ATP  (intracellular)
   Genes: ERDMAN_0451

18. Acetyl-CoA:acetyl-CoA C-acetyltransferase, EC 2.3.1.16, 2.3.1.9
   CoA + acetoacetyl-CoA(4-) <-> 2 acetyl-CoA(4-)  (intracellular)
   Genes: ERDMAN_0272 or ERDMAN_0951 or ERDMAN_1011 or ERDMAN_1199 or ERDMAN_1272 or ERDMAN_1483 or ERDMAN_2059 or ERDMAN_3863 or ERDMAN_3891 or ERDMAN_3901

19. acetyl-CoA:phosphate acetyltransferase, EC 2.3.1.8
   CoA + acetyl phosphate(2-) <-> acetyl-CoA(4-) + phosphate  (intracellular)
   Genes: ERDMAN_0450

20. Acetyl-CoA:carbon-dioxide ligase (ADP-forming), EC 6.4.1.2
   H(+) + malonyl-CoA(5-) + ADP + phosphate <-> acetyl-CoA(4-) + ATP + bicarbonate  (intracellular)
   Genes: ERDMAN_0999 or ERDMAN_2751 or ERDMAN_3601

21. Pyruvate:carbon-dioxide ligase (ADP-forming), EC 6.4.1.1
   pyruvate + ATP + bicarbonate <-> H(+) + oxaloacetate + ADP + phosphate  (intracellular)
   Genes: ERDMAN_3251

22. phosphate:oxaloacetate carboxy-lyase (adding phosphate;phosphoenolpyruvate-forming), EC 4.1.1.31
   H(+) + oxaloacetate + phosphate <-> CO(2) + H2O + phosphoenolpyruvate  (intracellular)
   Genes: ERDMAN_0238

23. 2-oxoglutarate:ferredoxin oxidoreductase (decarboxylating), EC 1.2.7.3
   2 H(+) + CO(2) + 2 reduced ferredoxin + succinyl-CoA(5-) <-> CoA + 2 oxidized ferredoxin + 2-oxoglutarate  (intracellular)
   Genes: ERDMAN_2700 or ERDMAN_2701 or ERDMAN_0507 or ERDMAN_0879 or ERDMAN_2433 or ERDMAN_3619

24. carbon-monoxide,water:ferredoxin oxidoreductase, EC 1.2.7.4
   CO(2) + reduced ferredoxin <-> oxidized ferredoxin + H2O + carbon monoxide(1+)  (intracellular)
   Genes: ERDMAN_0414 or ERDMAN_0415

25. pyruvate:ferredoxin 2-oxidoreductase (CoA-acetylating), EC 1.2.7.-, 1.2.7.1
   H(+) + CO(2) + reduced ferredoxin + acetyl-CoA(4-) <-> CoA + oxidized ferredoxin + pyruvate  (intracellular)
   Genes: ERDMAN_0507 or ERDMAN_0879 or ERDMAN_0934 or ERDMAN_2466 or ERDMAN_2745 or ERDMAN_2746 or ERDMAN_2747 or ERDMAN_3619

26. ATP:pyruvate,phosphate phosphotransferase, EC 2.7.9.1
   pyruvate + ATP + phosphate <-> H(+) + diphosphate(3-) + AMP + phosphoenolpyruvate  (intracellular)
   Genes: ERDMAN_1262

27. ATP:pyruvate,water phosphotransferase, EC 2.7.9.2
   H2O + pyruvate + ATP <-> 2 H(+) + AMP + phosphoenolpyruvate + phosphate  (intracellular)
   Genes: ERDMAN_1778

28. Propanoyl-CoA:carbon-dioxide ligase (ADP-forming), EC 6.4.1.3
   H(+) + (S)-methylmalonyl-CoA(5-) + ADP + phosphate <-> ATP + bicarbonate + propionyl-CoA(4-)  (intracellular)
   Genes: ERDMAN_1080 or ERDMAN_3596

29. (R)-Methylmalonyl-CoA CoA-carbonylmutase, EC 5.4.99.2
   succinyl-CoA(5-) <-> (R)-methylmalonyl-CoA(5-)  (intracellular)
   Genes: ERDMAN_1662 or ERDMAN_1663

30. 3-Hydroxypropionyl-CoA hydro-lyase, EC 4.2.1.116, 4.2.1.17
   H2O + acryloyl-CoA(4-) <-> 3-hydroxypropanoyl-CoA(4-)  (intracellular)
   Genes: ERDMAN_0249 or ERDMAN_0501 or ERDMAN_0696 or ERDMAN_0744 or ERDMAN_0746 or ERDMAN_0952 or ERDMAN_1000 or ERDMAN_1078 or ERDMAN_1194 or ERDMAN_1195 or ERDMAN_1278 or ERDMAN_1279 or ERDMAN_1639 or ERDMAN_2132 or ERDMAN_2733 or ERDMAN_2941 or ERDMAN_3104 or ERDMAN_3326 or ERDMAN_3695 or ERDMAN_3696 or ERDMAN_3855 or ERDMAN_3895 or ERDMAN_4139

Subsystem: Carbon fixation pathways in prokaryotes